Generated by homology with MetaCyc database (JunGeng/Microbiota-D3): Reactions with no subsystem
Organism: Ligilactobacillus salivarius UCC118
207 reactions and 213 genes.

- 3-O-beta-D-galactopyranosyl-D-arabinose + H2O => aldehydo-D-arabinose + beta-D-galactopyranose in the system. galactoside-arabinose galactohydrolase, encoded by YP_535272.1.
- 5-methoxycarbonylmethoxyU34-tRNA + S-Adenosyl-L-methionine => S-adenosyl-L-homocysteine + H+ + a 5-(methoxycarbonylmethoxy)-2'-O-methyluridine34 in tRNA in the system. tRNA (5-methoxycarbonylmethoxyuridine)-ribose methyltransferase, encoded by YP_536027.1.
- isobutanal + NADPH + H+ => isobutanol + NADP+ in the system. isobutyraldehyde reductase, encoded by YP_535216.1.
- 2''-O-acetyl-ADP-ribose + H2O => acetate + ADP-D-ribose + H+ in the system. 2''-O-acetyl-ADP-ribose deacetylase, encoded by YP_535111.1. PMID 21257746.
- 23S-rRNA-guanine-2069 + S-Adenosyl-L-methionine => 23S-rRNA-N7-methylguanine-2069 + S-adenosyl-L-homocysteine in the system. 23S rRNA m7G2069 methyltransferase (EC 2.1.1.264), encoded by YP_535732.1.
- ADP + (S)-NADHX => AMP + NADH + H+ + phosphate in the system. (S)-NADHX dehydratase (EC 4.2.1.136), encoded by YP_535339.1. PMID 21994945.
- ATP + 4-hydroxy-L-threonine => 4-phosphooxy-L-threonine + ADP + H+ in the system. 4-hydroxythreonine kinase, encoded by YP_536405.1.
- ITP + H2O => IMP + diphosphate + H+ in the system. inosine triphosphate pyrophosphatase (EC 3.6.1.66, 3.6.1.9), encoded by YP_535993.1.
- GTP + H2O => GDP + H+ + phosphate in the system. GTPase;GTP triphosphatase;GTP phosphatase;GTP phosphohydrolase;GTPase, ribosome-stimulated (EC 3.6.5.1, 3.6.5.2, 3.6.5.3, 3.6.5.4, 3.6.5.5, 3.6.5.6, 3.6.1.15), encoded by YP_535472.1 or YP_535510.1 or YP_535535.1 or YP_535546.1 or YP_535779.1 or YP_535788.1 or YP_536324.1.
- ATP + sucrose <=> ADP + sucrose 6G-phosphate + H+ in the system. sucrose kinase, encoded by YP_535901.1. PMID 21931163.
- 2-methyl-1,4-benzoquinone + 2 NADPH + 2 H+ => methyl-1,4-benzoquinol + 2 NADP+ in the system. NAD(P)H:quinone oxidoreductase, encoded by YP_535866.1.
- alpha-lactose <=> allolactose in the system. beta-galactosidase, encoded by YP_535272.1.
- ALLO-THR => acetaldehyde + glycine in the system. allothreonine acetaldehyde-lyase (glycine-forming), encoded by YP_535771.1.
- methylglyoxal + NADH + H+ => acetol + NAD+ in the system. methylglyoxal reductase, encoded by YP_535605.1.
- octyl alpha-D-glucopyranoside + UDP-alpha-D-galactofuranose => octyl beta-1,6-D-galactofuranosyl-alpha-D-glucopyranoside + H+ + UDP in the system. beta-1,6-galactofuranosyltransferase, encoded by YP_535587.1.
- DNA-3-methyladenines + H2O => 3-methyladenine + DNA with removed adenine mismatch leaving an AP site in the system. 3 methyl-adenine DNA glycosylase (EC 3.2.2.20), encoded by YP_535973.1.
- FMN + H2O => phosphate + riboflavin in the system. FMN phosphatase (EC 3.1.3.102), encoded by YP_536587.1.
- 4-nitrobenzaldehyde + NADPH + H+ => 4-nitrobenzyl alcohol + NADP+ in the system. 4-nitrobenzaldehyde reductase (EC 1.1.1.91), encoded by YP_535603.1 or YP_536566.1 or YP_536631.1.
- Aminopeptidase-Substrates + H2O => Amino-Acids-20 + 2 H+ + C-terminal proteinogenic amino-acid residue in the system. aminopeptidase, encoded by YP_535312.1 or YP_535975.1.
- -Gln- + S-Adenosyl-L-methionine => S-adenosyl-L-homocysteine + H+ + N(5)-methyl-L-glutamine residue in the system. protein-(glutamine-N5) methyltransferase (EC 2.1.1.297), encoded by YP_535483.1.
- beta-D-fructofuranose 6-phosphate <=> dihydroxyacetone + D-glyceraldehyde 3-phosphate in the system. fructose-6-phosphate aldolase, encoded by YP_536777.1 or YP_536834.1.
- dihydroxyacetone + Hpr-pi-phospho-L-histidines => glycerone phosphate + PTSH-MONOMER in the system. dihydroxyacetone kinase, encoded by YP_536517.1 or YP_536518.1 or YP_536519.1.
- 3-sulfino-L-alanine + H2O => L-alanine + H+ + sulfite in the system. cysteine sulfinate desulfinase, encoded by YP_536768.1.
- 2'-deoxyuridine in DNA + H2O => DNA with removed adenine mismatch leaving an AP site + uracil in the system. uracil-DNA glycosylase (EC 3.2.2.27), encoded by YP_536043.1.
- ATP + H2O => ADP + H+ + phosphate in the system. glutathione exporter, encoded by YP_535920.1 or YP_535921.1.
- ethyl-2-methylacetoacetate + NADPH + H+ => ethyl-(2R)-methyl-(3S)-hydroxybutanoate + NADP+ in the system. beta-keto ester reductase, encoded by YP_535216.1. PMID 11934293, 9811658, 10427017.
- H2O + XTP => diphosphate + H+ + XMP in the system. xanthosine triphosphate pyrophosphatase (EC 3.6.1.66), encoded by YP_535993.1.
- ammonium + ATP + XMP => AMP + GMP + diphosphate + 2 H+ in the system. xanthosine-5'-phosphate:ammonia ligase (AMP-forming), encoded by YP_536424.1.
- GMP + NADPH + 2 H+ => ammonium + IMP + NADP+ in the system. GMP reductase (EC 1.7.1.7), encoded by YP_536030.1.
- dITP + H2O => dIMP + diphosphate + H+ in the system. deoxyinosine triphosphate pyrophosphatase (EC 3.6.1.66), encoded by YP_535993.1.
- cytidine + GTP => CMP + GDP + H+ in the system. cytidine kinase (EC 2.7.1.213), encoded by YP_535709.1.
- FAD + -Thr- => AMP + Protein-flavinated-threonines in the system. flavin transferase (EC 2.7.1.180), encoded by YP_536407.1. PMID 23558683.
- A(H2) + urocanate => an oxidized electron carrier + 3-(1H-imidazol-4-yl)propanoate in the system. urocanate reductase (EC 1.3.99.33), encoded by YP_536214.1 or YP_536681.1. PMID 23078170.
- Carboxylic-esters + H2O => Alcohols + Carboxylates + H+ in the system. carboxylesterase;carboxylic ester hydrolase (EC 3.1.1.1), encoded by YP_535892.1.
- AMP + GTP => ADP + GDP in the system. AMP kinase (GTP) (EC 2.7.4.4), encoded by YP_536301.1. PMID 8650159.
- ATP + H2O => ADP + H+ + phosphate in the system. ATPase;ATP phosphatase;ATP triphosphatase (EC 3.6.1.15, 3.6.1.3), encoded by YP_536479.1.
- L-aspartate => D-aspartate in the system. aspartate racemase (EC 5.1.1.13), encoded by YP_534924.1.
- ATP + D-aspartate + ditrans,octacis-undecaprenyldiphospho-N-acetyl-(N-acetyl-beta-D-glucosaminyl)muramoyl-L-alanyl-gamma-D-glutamyl-L-lysyl-D-alanyl-D-alanine => ADP + ditrans,octacis-undecaprenyldiphospho-N-acetyl-(N-acetylglucosaminyl)muramoyl-L-alanyl-gamma-D-glutamyl-N-(beta-D-asparatyl)-L-lysyl-D-alanyl-D-alanine + H+ + phosphate in the system. undecaprenyl-pyrophosphoryl-MurNAc-(pentapeptide)-N-acetylglucosamine:D-aspartate ligase (EC 6.3.1.12), encoded by YP_534923.1.
- (R)-NADPHX => (S)-NADPHX in the system. NADPHX epimerase (EC 5.1.99.6), encoded by YP_535339.1. PMID 21994945.
- ADP + (S)-NADPHX => AMP + NADPH + H+ + phosphate in the system. (S)-NADPHX dehydratase (EC 4.2.1.136), encoded by YP_535339.1. PMID 21994945.
- -Gly- + Reduced-flavodoxins + S-Adenosyl-L-methionine => 5'-deoxyadenosine + FMNH + -Gly(.)- + L-methionine + H+ in the system. pyruvate formate lyase activating enzyme;Pfl-activating enzyme (EC 1.97.1.4), encoded by YP_536762.1.
- 5'-deoxyadenosine + H2O => adenine + 5-deoxy-D-ribose in the system. 5'-deoxyadenosine nucleosidase, encoded by YP_535752.1.
- Ribonucleoside-Monophosphates + H2O => phosphate + Ribonucleosides in the system. UMP phosphatase;5'-nucleotidase;ribonucleoside monophosphate phosphohydrolase;nucleoside 5'-monophosphate phosphatase;5'-ribonucleotidase;pyrimidine nucleotidase (EC 3.1.3.5), encoded by YP_535329.1 or YP_535569.1.
- L-serine => ammonium + pyruvate in the system. L-serine dehydratase;L-serine ammonia-lyase;serine deaminase;L-serine deaminase (EC 4.3.1.17), encoded by YP_536818.1.
- D-alanine + pyridoxal 5'-phosphate <=> pyridoxamine 5'-phosphate + pyruvate in the system. D-alanine transaminase, encoded by YP_535771.1.
- DNA containing an apurinic/apyrimidinic site => 3-terminal-unsaturated-sugars + 5-Phospho-terminated-DNAs + H+ in the system. DNA-AP site lyase (EC 4.2.99.18), encoded by YP_535584.1.
- 3-Hydroxy-Terminated-DNAs + 5-Phospho-terminated-DNAs + NAD+ => AMP + DNA-N + beta-nicotinamide D-ribonucleotide + H+ in the system. DNA ligase (EC 6.5.1.6, 6.5.1.2), encoded by YP_536236.1.
- Protein-With-N-Terminal-Met + H2O => L-methionine + N-Terminal amino acid in the system. methionine aminopeptidase (EC 3.4.11.18), encoded by YP_536159.1.
- C15812 + Unsulfurated-Sulfur-Acceptors <=> -Cys- + S-sulfanyl-[sulfur acceptor] in the system. S-sulfanyl-[cysteine desulfurase]:[acceptor protein cysteine] sulfurtransferase;[cysteine desulfurase]-S-sulfanylcysteine:[acceptor protein]-cysteine sulfurtransferase, encoded by YP_535753.1. PMID 12714048.
- UDP-N-acetyl-alpha-D-muramoyl-L-alanyl-gamma-D-glutamyl-meso-2,6-diaminopimeloyl-D-alanyl-D-alanine + H2O => D-alanine + UDP-N-acetylmuramoyl-L-alanyl-gamma-D-glutamyl-meso-2,6-diaminopimeloyl-D-alanine in the system. muramoylpentapeptide carboxypeptidase;muramoyl pentapeptide carboxypeptidase (EC 3.4.17.8, 3.4.16.4), encoded by YP_534979.1.
- N-acetyl-muramoyl-(L-alanyl-gamma-D-glutamyl-L-lysyl-D-alanyl-D-alanine) + H2O <=> N-acetyl-muramoyl-(L-alanyl-gamma-D-glutamyl-L-lysyl-D-alanine) + D-alanine in the system. D-alanyl-D-alanine carboxypeptidase (EC 3.4.16.4), encoded by YP_534979.1.
- Nalpha,Nepsilon-diacetyl-lysyl-D-alanyl-D-alanine + H2O <=> Nalpha,Nepsilon-diacetyl-lysyl-D-alanine + D-alanine + H+ in the system. D-alanyl-D-alanine carboxypeptidase (EC 3.4.16.4), encoded by YP_534979.1.
- L-amino acid tripeptide zwitterion + H2O => Amino-Acids-20 + DIPEPTIDES in the system. tripeptide aminopeptidase (EC 3.4.11.4), encoded by YP_535741.1.
- DNA-containing-diamino-hydro-formamidops + H2O => 2,6-diamino-4-hydroxy-5-(N-methyl)formamidopyrimidine + DNA with removed adenine mismatch leaving an AP site in the system. DNA-formamidopyrimidine glycosylase (EC 3.2.2.23), encoded by YP_535381.1.
- Alpha-D-Galactosides + H2O => alpha-D-galactopyranose + Non-Galactosylated-Galactose-Acceptors in the system. alpha-galactosidase (EC 3.2.1.22), encoded by YP_535901.1.
- ATP + D-lysine + UDP-N-acetyl-alpha-D-muramoyl-L-alanyl-D-glutamate => ADP + UDP-N-acetyl-alpha-D-muramoyl-L-alanyl-gamma-D-glutamyl-Nepsilon-D-lysine + H+ + phosphate in the system. UDP-N-acetylmuramoyl-L-alanyl-D-glutamate--D-lysine ligase (EC 6.3.2.37), encoded by YP_534922.1.
- UDP-alpha-D-galactose + di-trans,octa-cis-undecaprenyl phosphate <=> alpha-D-galactosyl-diphosphoundecaprenol + UMP in the system. undecaprenyl-phosphate galactose phosphotransferase (EC 2.7.8.6), encoded by YP_536437.1.
- a tRNA uridine55 => a pseudouridine55 in tRNA in the system. tRNA pseudouridine55 synthase (EC 5.4.99.25), encoded by YP_535466.1.
- 23S-rRNA-uridine1911-1915-1917 => 23S-rRNA-pseudouridine1911-1915-1917 in the system. 23S rRNA pseudouridine1911/1915/1917 synthase (EC 5.4.99.23), encoded by YP_535719.1 or YP_536193.1 or YP_536344.1 or YP_536369.1.
- 23S-rRNA-uridine2604 => 23S-rRNA-pseudouridine2604 in the system. 23S rRNA pseudouridine2604 synthase (EC 5.4.99.21), encoded by YP_535831.1.
- 16S-rRNA-uridine516 => 16S-rRNA-pseudouridine516 in the system. 16S rRNA pseudouridine516 synthase (EC 5.4.99.19), encoded by YP_535338.1.
- ATP + Protein-Tyrosines => ADP + H+ + L-tyrosine-phosphate residue in the system. tyrosine kinase;tyrosine-protein kinase;protein-tyrosine kinase (EC 2.7.10.2, 2.7.12.1, 2.7.10.1), encoded by YP_535887.1 or YP_536440.1.
- 3 isopentenyl diphosphate + geranylgeranyl diphosphate => all-trans-heptaprenyl diphosphate + 3 diphosphate in the system. geranylfarnesyl diphosphate synthase, encoded by YP_535919.1.
- S-Adenosyl-L-methionine + an adenine22 in tRNA => S-adenosyl-L-homocysteine + H+ + N1-methyladenine22 in tRNA in the system. tRNA (adenine22-N1)-methyltransferase (EC 2.1.1.217), encoded by YP_535739.1.
- Cytidine-34-tRNAs + S-Adenosyl-L-methionine => 2-O-Methylcytidine-34-tRNAs + S-adenosyl-L-homocysteine + H+ in the system. tRNA (cytidine-2'-O)-ribose methyltransferase (EC 2.1.1.207), encoded by YP_536027.1.
- N-Substituted-Aminoacyl-tRNA + H2O => N-Substituted-Amino-Acids + H+ + an uncharged tRNA in the system. peptidyl-tRNA hydrolase (EC 3.1.1.29), encoded by YP_536249.1.
- Guanine37-in-tRNA + S-Adenosyl-L-methionine => S-adenosyl-L-homocysteine + H+ + an N1-methylguanine37 in tRNA in the system. tRNA (guanine37-N1)-methyltransferase;tRNA m1G37 methyltransferase (EC 2.1.1.228), encoded by YP_535526.1.
- a tRNA uridine38-40 => a pseudouridine38-40 in tRNA in the system. tRNA pseudouridine38-40 synthase (EC 5.4.99.12), encoded by YP_536291.1.
- NADPH + H+ + a tRNA containing uridine => NADP+ + a tRNA containing 5,6-dihydrouridine in the system. tRNA-dihydrouridine synthase;tRNA-dihydrouridine16 synthase, encoded by YP_536240.1. PMID 11983710.
- Charged-LYS-tRNAs + L-1-PHOSPHATIDYL-GLYCEROL => 3-Phosphatidyl-1'-(3'-O-L-lysyl)glycerol + LYS-tRNAs in the system. phosphatidylglycerol lysyltransferase (EC 2.3.2.3), encoded by YP_536125.1.
- 5-carbo-me-ami-me-ur-34-tRNALeu + S-Adenosyl-L-methionine => 5-CarboxyMeAmMe-2-O-MeU34-tRNALeu + S-adenosyl-L-homocysteine + H+ in the system. tRNA (5-carboxymethylaminomethyluridine)-ribose methyltransferase (EC 2.1.1.207), encoded by YP_536027.1.
- D-aminoacyl-tRNAs + H2O => D-Amino-Acids + H+ + an uncharged tRNA in the system. D-aminoacyl-tRNA deacylase (EC 3.1.1.96), encoded by YP_535716.1.
- <=>. diffusion of urea, encoded by YP_535012.1 or YP_536515.1.
- ATP + H2O => ADP + H+ + phosphate in the system. transport of phosphate (EC 7.3.2.1), encoded by YP_535295.1 or YP_535296.1 or YP_535297.1.
- ATP + H2O => ADP + H+ + phosphate in the system. Transport of L-Ala-D-Glu-meso-A2pm, encoded by YP_536580.1 or YP_536581.1 or YP_536582.1 or YP_536583.1 or YP_536771.1.
- ATP + H2O => ADP + H+ + phosphate in the system. Na+ ABC efflux transporter (EC 7.2.2.4), encoded by YP_535370.1 or YP_535617.1 or YP_535775.1 or YP_536271.1.
- <=>. transport of glycine, encoded by YP_535326.1 or YP_535336.1 or YP_536585.1.
- FORMYL-THF-GLU-N + L-methionyl-tRNA(fMet) => N-formyl-L-methionyl-tRNA(fMet) + H+ + H4PteGlun in the system. 10-formyltetrahydrofolate:L-methionyl-tRNAfMet N-formyltransferase (EC 2.1.2.9), encoded by YP_535507.1.
- L-cysteine + Unsulfurated-Sulfur-Acceptors => L-alanine + S-sulfanyl-[sulfur acceptor] in the system. cysteine desulfurtrase;cysteine desulfurase;L-cysteine desulfurase (EC 2.8.1.7), encoded by YP_535753.1 or YP_535965.1 or YP_536768.1.
- Hpr-pi-phospho-L-histidines + N-Acetyl-D-glucosamine => -His- + N-Acetyl-D-glucosamine 6-phosphate in the system. N-acetyl-D-galactosamine PTS;N-acetylglucosamine PTS permease;N-acetyl-D-glucosamine PTS permease (EC 2.7.1.193), encoded by YP_534990.1 or YP_534991.1 or YP_534992.1 or YP_535547.1 or YP_535548.1 or YP_535549.1 or YP_536599.1 or YP_536601.1. PMID 17933912, 8969209.
- H+ + H2O + [tRNAArg2]-adenosine34 => ammonium + Hypoxanthine-37-In-tRNA-Alanines in the system. tRNA adenosine34 deaminase, encoded by YP_536120.1.
- ATP + H2O => ADP + H+ + phosphate in the system. putrescine/spermidine ABC transporter, encoded by YP_535013.1 or YP_535014.1 or YP_535015.1 or YP_535016.1 or YP_535019.1.
- 16S-rRNA-cytosine1407 + S-Adenosyl-L-methionine => 16S-rRNA-5-O-methylcytosine1407 + S-adenosyl-L-homocysteine + H+ in the system. 16S rRNA m5C1407 methyltransferase (EC 2.1.1.178), encoded by YP_535890.1.
- cyclic di-3',5'-adenylate + H2O => 5'-O-phosphonoadenylyl-(3'rarr5')-adenosine + H+ in the system. cyclic-di-AMP phosphodiesterase, encoded by YP_536613.1.
- 5'-O-phosphonoadenylyl-(3'rarr5')-adenosine + H2O => 2 AMP + H+ in the system. pApA hydrolase, encoded by YP_536004.1.
- ATP + oleate => ADP + oleoyl phosphate in the system. oleate kinase, encoded by YP_535068.1 or YP_535514.1 or YP_535768.1.
- ATP + Fatty-Acids => ADP + Acyl-Phosphates in the system. fatty acid kinase, encoded by YP_535514.1.
- 16S rRNA cytosine + S-Adenosyl-L-methionine => 16S-rRNA-2-O-methylcytidine1402 + S-adenosyl-L-homocysteine + H+ in the system. 16S rRNA 2'-O-ribose C1402 methyltransferase (EC 2.1.1.198), encoded by YP_536112.1.
- <=>. lysine:H+ symporter, encoded by YP_535086.1.
- 16S-rRNA-adenine1518-adenine1519 + 4 S-Adenosyl-L-methionine => 16S-rRNA-N6-dimethyladenine1518-1519 + 4 S-adenosyl-L-homocysteine + 4 H+ in the system. 16S rRNA m62A1518,m62A1519 dimethyltransferase (EC 2.1.1.182), encoded by YP_535127.1.
- 6-decylubiquinol + hydrogen peroxide <=> 6-decylubiquinone + 2 H2O in the system. quinol:hydrogen peroxide oxidoreductase, encoded by YP_535922.1.
- 23S-rRNA-uracil-747 + S-Adenosyl-L-methionine => 23S-rRNA-5-methyluracil747 + S-adenosyl-L-homocysteine + H+ in the system. 23S rRNA m5U747 methyltransferase (EC 2.1.1.189), encoded by YP_535265.1.
- <=>. diffusion of glycerol, encoded by YP_535012.1 or YP_536515.1.
- 16S rRNA cytosine + S-Adenosyl-L-methionine => 16S-rRNA-N4-methylcytidine1402 + S-adenosyl-L-homocysteine + H+ in the system. 16S rRNA m4C1402 methyltransferase (EC 2.1.1.199), encoded by YP_535946.1.
- 16S-rRNA-cytosine967 + S-Adenosyl-L-methionine => 16S-rRNA-5-O-methylcytosine967 + S-adenosyl-L-homocysteine + H+ in the system. 16S rRNA m5C967 methyltransferase (EC 2.1.1.176), encoded by YP_535508.1.
- ATP + H2O => ADP + H+ + phosphate in the system. lanthionine ABC transporter, encoded by YP_535952.1 or YP_535954.1 or YP_536330.1 or YP_536331.1 or YP_536428.1 or YP_536508.1 or YP_536510.1 or YP_536511.1.
- 23S-rRNA-uracil-1939 + S-Adenosyl-L-methionine => 23S-rRNA 5-methyluridine + S-adenosyl-L-homocysteine + H+ in the system. 23S rRNA m5U1939 methyltransferase (EC 2.1.1.190), encoded by YP_536229.1.
- 16S-rRNA-guanine-527 + S-Adenosyl-L-methionine => 16S-rRNA-N7-methylguanine527 + S-adenosyl-L-homocysteine in the system. 16S rRNA m7G527 methyltransferase (EC 2.1.1.170), encoded by YP_536484.1.
- 23S-rRNA-guanine-745 + S-Adenosyl-L-methionine => 23S-rRNA-N1-methylguanine745 + S-adenosyl-L-homocysteine + H+ in the system. 23S rRNA m1G745 methyltransferase (EC 2.1.1.187), encoded by YP_536028.1.
- 16S-rRNA-cytidine1409 + S-Adenosyl-L-methionine => 16S-rRNA-2-O-methylcytidine1409 + S-adenosyl-L-homocysteine + H+ in the system. 16S rRNA (cytidine1409-2'-O)-methyltransferase (EC 2.1.1.227), encoded by YP_535429.1.
- =>. transport of ammonium, encoded by YP_535133.1.
- <=>. K+ : H+ antiporter KefB;K+ : H+ antiporter KefC;K+:H+ antiporter;Na+/K+:H+ antiporter ChaA, encoded by YP_536420.1.
- =>. deoxycholate efflux pump, encoded by YP_534982.1.
- 23S-rRNA-guanine-2551 + S-Adenosyl-L-methionine => 2-O-methylguanosine2251 in 23S rRNA + S-adenosyl-L-homocysteine + H+ in the system. 23S rRNA 2'-O-ribose G2251 methyltransferase (EC 2.1.1.185), encoded by YP_536135.1.
- <=>. chloride:H+ antiporter;chloride:H+ antiporter ClcA, encoded by YP_536049.1.
- =>. nitroimidazole export, encoded by YP_536078.1.
- 23S-rRNA-guanine-2445 + S-Adenosyl-L-methionine => 23S-RRNA-N2-METHYLGUANINE2445 + S-adenosyl-L-homocysteine + H+ in the system. 23S rRNA m2G2445 methyltransferase (EC 2.1.1.173), encoded by YP_535732.1.
- 23S-rRNA-cytidine-1920 + S-Adenosyl-L-methionine => 23S-rRNA-2-O-methylcytidine1920 + S-adenosyl-L-homocysteine + H+ in the system. 23S rRNA (cytidine1920-2'-O)-methyltransferase (EC 2.1.1.226), encoded by YP_535429.1.
- Hpr-pi-phospho-L-histidines + D-mannitol => -His- + D-mannitol 1-phosphate in the system. D-mannitol transport;transport and phosphorylation of D-mannitol (EC 2.7.1.197), encoded by YP_536504.1 or YP_536505.1 or YP_536779.1 or YP_536780.1.
- <=>. L-tartrate:succinate antiporter, encoded by YP_536213.1.
- <=>. diffusion of arsenite, encoded by YP_535012.1 or YP_536515.1.
- ATP + H2O => ADP + H+ + phosphate in the system. N-acetyl-DL-methionine transport, encoded by YP_535030.1 or YP_535031.1 or YP_535032.1 or YP_535040.1 or YP_535041.1.
- <=>. transport of adenine, encoded by YP_535249.1 or YP_535916.1.
- =>. D-galactarate transporter, encoded by YP_535106.1.
- ATP + H2O => ADP + H+ + phosphate in the system. L-cysteine exporter, encoded by YP_535920.1 or YP_535921.1.
- <=>. Fe2+:H+ symporter, encoded by YP_535797.1.
- ATP + H2O => ADP + H+ + phosphate in the system. Cu-ATPase;copper-transporting ATPase;Cu transporting P-type ATPase;copper P1B-ATPase, encoded by YP_536589.1. PMID 7499355.
- <=>. branched chain amino acid transporter BrnQ, encoded by YP_536521.1.
- <=>. transport of inosine, encoded by YP_536620.1.
- <=>. transport of deoxycytidine, encoded by YP_536620.1.
- ATP + H2O => ADP + H+ + phosphate in the system. transport of L-glutamate (EC 7.4.2.1), encoded by YP_536333.1.
- <=>. transport of D-cycloserine, encoded by YP_535326.1 or YP_535336.1 or YP_536585.1. PMID 4574696, 1097389.
- ATP + H2O => ADP + H+ + phosphate in the system. L-cystine ABC transporter, encoded by YP_535952.1 or YP_535954.1 or YP_536330.1 or YP_536331.1 or YP_536428.1 or YP_536508.1 or YP_536510.1 or YP_536511.1.
- <=>. transport of L-aspartate;L-aspartate:H+ symporter;aspartate transport, encoded by YP_536031.1.
- <=>. transport of adenosine, encoded by YP_536620.1.
- =>. D-glycerate transporter, encoded by YP_535106.1.
- <=>. dipeptide transport;transport of a dipeptide, encoded by YP_536155.1.
- ATP + H2O => ADP + H+ + phosphate in the system. transport of L-aspartate (EC 7.4.2.1), encoded by YP_536333.1.
- <=>. transport of D-serine, encoded by YP_535326.1 or YP_535336.1 or YP_536585.1. PMID 4574696, 1097389.
- =>. cystine/glutamate antiport, encoded by YP_536329.1. PMID 18181196.
- GLUM + Hpr-pi-phospho-L-histidines => D-Glucosamine phosphate + -His- in the system. D-glucosamine PTS permease (EC 2.7.1.191), encoded by YP_534990.1 or YP_534991.1 or YP_534992.1 or YP_535547.1 or YP_535548.1 or YP_535549.1 or YP_536601.1.
- <=>. diffusion of glyceraldehyde, encoded by YP_535012.1 or YP_536515.1.
- <=>. xanthine:H+ symporter XanQ;xanthine:H+ symporter XanP, encoded by YP_536198.1.
- ATP + H2O => ADP + H+ + phosphate in the system. putrescine/spermidine ABC transporter;transport of putresince, encoded by YP_163802.1 or YP_535013.1 or YP_535014.1 or YP_535015.1 or YP_535016.1 or YP_535019.1.
- <=>. L-glutamate:H+ symporter, encoded by YP_536031.1.
- <=>. uracil:H+ symporter;uracil:H+ symporter UraA, encoded by YP_535721.1.
- ATP + H2O => ADP + H+ + phosphate in the system. Cu+ exporting P-type ATPase, encoded by YP_536673.1.
- ATP + H2O => ADP + H+ + phosphate in the system. methionine transport, encoded by YP_535030.1 or YP_535031.1 or YP_535032.1 or YP_535040.1 or YP_535041.1.
- ATP + H2O => ADP + H+ + phosphate in the system. cefoperazone ABC exporter (EC 7.6.2.2), encoded by YP_163789.1 or YP_535118.1 or YP_536693.1.
- 2-O-(alpha-D-mannosyl)-D-glycerate + Hpr-pi-phospho-L-histidines => 2-O-(6-phospho-alpha-D-mannosyl)-D-glycerate + -His- in the system. 2-O-alpha-mannosyl-D-glycerate specific PTS enzyme II (EC 2.7.1.195), encoded by YP_535063.1.
- D-Glucose + Hpr-pi-phospho-L-histidines => D-glucose-6-phosphate + -His- in the system. transport and phosphorylation of D-glucopyranose;transport and phosphorylation of D-glucose;D-glucopyranose PTS permease (EC 2.7.1.199), encoded by YP_534990.1 or YP_534991.1 or YP_534992.1 or YP_535547.1 or YP_535548.1 or YP_535549.1 or YP_536399.1 or YP_536601.1.
- <=>. urate:H+ symporter, encoded by YP_536198.1.
- ATP + H2O => ADP + H+ + phosphate in the system. L-methionine S-oxide transport, encoded by YP_535030.1 or YP_535031.1 or YP_535032.1 or YP_535040.1 or YP_535041.1.
- =>. D-glucarate transporter, encoded by YP_535106.1.
- =>. nalidixate efflux pump, encoded by YP_534982.1.
- ATP + H2O => ADP + H+ + phosphate in the system. D-cystine ABC transporter, encoded by YP_535952.1 or YP_535954.1 or YP_536330.1 or YP_536331.1 or YP_536428.1 or YP_536508.1 or YP_536510.1 or YP_536511.1.
- salicin + Hpr-pi-phospho-L-histidines => salicin 6-phosphate + -His- in the system. transport and phosphorylation of salicin;transport of salicin (EC 2.7.1.199), encoded by YP_536399.1.
- ATP + H2O => ADP + H+ + phosphate in the system. homocystine ABC transporter, encoded by YP_535952.1 or YP_535954.1 or YP_536330.1 or YP_536331.1 or YP_536428.1 or YP_536508.1 or YP_536510.1 or YP_536511.1.
- <=>. branched chain amino acid transporter BrnQ, encoded by YP_536521.1.
- <=>. transport of thymidine, encoded by YP_536620.1.
- ATP + H2O => ADP + H+ + phosphate in the system. djenkolate ABC transporter, encoded by YP_535952.1 or YP_535954.1 or YP_536330.1 or YP_536331.1 or YP_536428.1 or YP_536508.1 or YP_536510.1 or YP_536511.1.
- ATP + H2O => ADP + H+ + phosphate in the system. Zn2+-exporting ATPase, encoded by YP_536524.1.
- ATP + H2O => ADP + H+ + phosphate in the system. transport of a quarternary amine, encoded by YP_163804.1.
- <=>. sn-glycerol 3-phosphate:phosphate antiporter, encoded by YP_534952.1.
- <=>. transport of deoxyinosine, encoded by YP_536620.1.
- <=>. transport of cytidine, encoded by YP_536620.1.
- 2-Deoxy-D-glucose + Hpr-pi-phospho-L-histidines => 2-deoxy-D-glucose 6-phosphate + -His- in the system. 2-deoxy-D-glucose PTS permease (EC 2.7.1.199), encoded by YP_534990.1 or YP_534991.1 or YP_534992.1 or YP_535547.1 or YP_535548.1 or YP_535549.1 or YP_536601.1.
- <=>. transport of beta-alanine, encoded by YP_535326.1 or YP_535336.1 or YP_536585.1. PMID 4574696, 1097389.
- <=>. K+ transporter Kup;K+ transporter TrkH;K+ transporter TrkG, encoded by YP_536174.1.
- =>. oxalate:formate antiporter, encoded by YP_536570.1.
- <=>. diffusion of glycine, encoded by YP_535012.1 or YP_536515.1.
- ATP + H2O => ADP + H+ + phosphate in the system. transport of proline, encoded by YP_163804.1.
- DNA-With-GO + H2O => 7,8-dihydro-8-oxoguanine + DNA with removed adenine mismatch leaving an AP site in the system. 7,8-dihydro-8-oxoguanine DNA glycosylase (EC 3.2.2.23), encoded by YP_535381.1.
- <=>. transport of a tripeptide, encoded by YP_536155.1.
- hydrogen peroxide + UQH2 => UQ + 2 H2O in the system. ubiquinol:hydrogen peroxide oxidoreductase, encoded by YP_535922.1.
- <=>. transporrt of a glucuronide, encoded by YP_536820.1.
- <=>. transport of D-alanine, encoded by YP_535326.1 or YP_535336.1 or YP_536585.1.
- ATP + H2O => ADP + H+ + phosphate in the system. calmodulin-stimulated calcium-ATPase;plastid envelope ATPase;calcium-transporting ATPase;plasma membrane calcium-transporting ATPase;plasma membrane Ca2+-ATPase, encoded by YP_536487.1.
- D-Mannose + Hpr-pi-phospho-L-histidines => D-mannose-6-phosphate + -His- in the system. D-mannose PTS permease (EC 2.7.1.191), encoded by YP_534990.1 or YP_534991.1 or YP_534992.1 or YP_535547.1 or YP_535548.1 or YP_535549.1 or YP_536601.1.
- =>. lysyl-phosphatidylglycerol flippase, encoded by YP_536125.1.
- ATP + H2O => ADP + H+ + phosphate in the system. L-arginine transporter (EC 7.4.2.1), encoded by YP_536332.1.
- =>. CCCP efflux pump, encoded by YP_534982.1.
- ATP + H2O => ADP + H+ + phosphate in the system. diaminopimelate ABC transporter, encoded by YP_535952.1 or YP_535954.1 or YP_536330.1 or YP_536331.1 or YP_536428.1 or YP_536508.1 or YP_536510.1 or YP_536511.1.
- N-acetyl-alpha-D-glucosaminyldiphospho-ditrans,octacis-undecaprenol + UDP-alpha-D-galactose => alpha-D-galactosyl-(1rarr3)-N-acetyl-alpha-D-glucosaminyl-diphospho-ditrans,octacis-undecaprenol + H+ + UDP in the system. UDP-Gal:alpha-D-GlcNAc-diphosphoundecaprenol alpha-1,3-galactosyltransferase (EC 2.4.1.343), encoded by YP_536448.1.
- <=>. branched chain amino acid transporter BrnQ, encoded by YP_536521.1.
- 1,2-Diacyl-3-O-(alpha-D-glucopyranosyl)-sn-glycerol + UDP-alpha-D-galactose => 1,2-diacyl-3-O-(alpha-D-galactosyl)-(1->2)-(alpha-D-glucosyl)-sn-glycerol + H+ + UDP in the system. alpha-galactosylglucosyldiacylglycerol synthase, encoded by YP_535284.1.
- Reduced-flavodoxins + Ribonuc-tri-P-reductases-inactive + S-Adenosyl-L-methionine => 5'-deoxyadenosine + FMNH + L-methionine + H+ + Ribonuc-tri-P-reductases-active in the system. ribonucleoside triphosphate reductase activase, encoded by YP_536219.1.
- ATP + H2O => ADP + H+ + phosphate in the system. methionine transport, encoded by YP_535030.1 or YP_535031.1 or YP_535032.1 or YP_535040.1 or YP_535041.1.
- <=>. Mn2+:H+ symporter, encoded by YP_535797.1.
- ATP + H2O => ADP + H+ + phosphate in the system. plasma membrane H+-ATPase;vacuolar H+-ATPase;H+-exporting ATPase (EC 7.1.2.1), encoded by YP_536101.1.
- <=>. transport of deoxyuridine, encoded by YP_536620.1.
- <=>. transport of deoxyadenosine, encoded by YP_536620.1.
- =>. S-methyl-L-methionine transporter, encoded by YP_536578.1.
- ATP + H2O => ADP + H+ + phosphate in the system. transport of L-glutamine (EC 7.4.2.1), encoded by YP_534966.1 or YP_535473.1 or YP_535474.1 or YP_535953.1 or YP_536293.1 or YP_536294.1 or YP_536427.1 or YP_536569.1.
- <=>. transport of L-alanine, encoded by YP_535326.1 or YP_535336.1 or YP_536585.1. PMID 15221223.
- <=>. fosfomycin:H+ antiporter, encoded by YP_534925.1 or YP_536402.1.
- ATP + H2O => ADP + H+ + phosphate in the system. glycine betaine ABC transporter, encoded by YP_163805.1.
- Hpr-pi-phospho-L-histidines + D-sorbitol => D-sorbitol 6-phosphate + -His- in the system. transport and phosphorylation of D-sorbitol;transport of D-sorbitol (EC 2.7.1.198), encoded by YP_535615.1 or YP_536504.1 or YP_536505.1 or YP_536779.1 or YP_536780.1.
- ATP + H2O => ADP + H+ + phosphate in the system. Cd/Zn transporting ATPase;cadmium/zinc-transporting ATPase (EC 3.6.3.3), encoded by YP_535067.1.
- lactulose + H2O => D-Fructose + beta-D-galactopyranose in the system. lactulose galactohydrolase, encoded by YP_535272.1.
- GTP + uridine => GDP + H+ + UMP in the system. uridine kinase (EC 2.7.1.48), encoded by YP_535709.1.
- <=>. transport of uridine, encoded by YP_536620.1.
- a nascent peptidoglycan (meso-DAP containing) => a mature peptidoglycan strand with 1,6-anhydro-MurNAc terminus + a nascent peptidoglycan (meso-DAP containing) with GlcNAc terminus in the system. endolytic murein transglycosylase (EC 4.2.2.n2), encoded by YP_535708.1.
- Peptidylproline (omega=180) <=> Peptidylproline (omega=0) in the system. peptidyl-prolyl cis-trans isomerase;Peptidyl-prolyl cis-trans isomerase B (EC 5.2.1.8), encoded by YP_534959.1 or YP_535536.1.
- A(H2) + L-selenocysteine => an oxidized electron carrier + L-alanine + 2 H+ + selenide in the system. selenocysteine lyase (EC 4.4.1.16), encoded by YP_536768.1.
- ATP + Nucleoside-Diphosphates => ADP + Nucleoside-Triphosphates in the system. ribonucleoside-diphosphate kinase;nucleoside diphosphate kinase (EC 2.7.4.6), encoded by YP_536823.1.
- (S)-2-hydroxyglutarate + NAD+ <=> 2-oxoglutarate + NADH + H+ in the system. 2-oxoglutarate reductase ((S)-2-hydroxyglutarate-forming) (EC 1.1.1.399), encoded by YP_534996.1.
- acetyl-CoA + Maltose => CoA + 6-O-acetyl-alpha-D-glucopyranosyl-(1rarr4)-D-glucose in the system. maltose O-acetyltransferase (EC 2.3.1.79), encoded by YP_535817.1 or YP_536197.1.
- D-Glucose + NAD(P)+ <=> D-glucono-1,5-lactone + NADH-P-OR-NOP + H+ in the system. glucose dehydrogenase;glucose 1-dehydrogenase (EC 1.1.1.47), encoded by YP_535044.1.
- 3,4-dehydrothiomorpholine-3-carboxylate + NADH-P-OR-NOP + 2 H+ => NAD(P)+ + thiomorpholine-3-carboxylate in the system. ketimine reductase (EC 1.5.1.25), encoded by YP_536163.1.
- NAD(P)+ + L-quinate => 3-dehydroquinate + NADH-P-OR-NOP + H+ in the system. quinate dehydrogenase (EC 1.1.1.282), encoded by YP_536682.1.
- glyoxal + NADH-P-OR-NOP + H+ => glycolaldehyde + NAD(P)+ in the system. glyoxal reductase (EC 1.1.1.91), encoded by YP_535603.1 or YP_536566.1 or YP_536631.1.
- Red-Thioredoxin + Ribonucleoside-Diphosphates => 2'-deoxyribonucleoside diphosphate + Ox-Thioredoxin + H2O in the system. ribonucleoside-diphosphate reductase;ribonucleoside diphosphate reductase;ribonucleotide-diphosphate reductase (EC 1.17.4.1), encoded by YP_536124.1.
- Ox-Thioredoxin + Protein-L-methionine + H2O <=> (2S)-2-amino-4-[(R)-methylsulfinyl]butanoic acid residue + Red-Thioredoxin in the system. protein-methionine-S-oxide reductase (EC 1.8.4.12), encoded by YP_534935.1.
- (2S)-2-amino-4-[(S)-methylsulfinyl]butanoic acid residue + Red-Thioredoxin => Ox-Thioredoxin + Protein-L-methionine + H2O in the system. protein-methionine-S-oxide reductase (EC 1.8.4.11), encoded by YP_535585.1.
- L-methionine-(S)-S-oxide + Red-Thioredoxin => L-methionine + Ox-Thioredoxin + H2O in the system. methionine-S-sulfoxide reductase;methionine sulfoxide reductase (EC 1.8.4.13), encoded by YP_535585.1.
- L-methionine-(R)-S-oxide + Red-Thioredoxin => L-methionine + Ox-Thioredoxin + H2O in the system. methionine sulfoxide reductase;methionine-(R)-sulfoxide reductase (EC 1.8.4.14), encoded by YP_534935.1 or YP_535967.1.

Genes: YP_535272.1, YP_536027.1, YP_535216.1, YP_536424.1, YP_536030.1, YP_535111.1, YP_535732.1, YP_535339.1, YP_536405.1, YP_535752.1, YP_535993.1, YP_535472.1, YP_535510.1, YP_535535.1, YP_535546.1, YP_535779.1, YP_535788.1, YP_536324.1, YP_535901.1, YP_535044.1, YP_535866.1, YP_535771.1, YP_535605.1, YP_535587.1, YP_535973.1, YP_536587.1, YP_535603.1, YP_536566.1, YP_536631.1, YP_535312.1, YP_535975.1, YP_535483.1, YP_536777.1, YP_536834.1, YP_536768.1, YP_536043.1, YP_536236.1, YP_535920.1, YP_535921.1, YP_535709.1, YP_536407.1, YP_536214.1, YP_536681.1, YP_535892.1, YP_536301.1, YP_536479.1, YP_534924.1, YP_534923.1, YP_536762.1, YP_535329.1, YP_535569.1, YP_536818.1, YP_535584.1, YP_536124.1, YP_535585.1, YP_536159.1, YP_534935.1, YP_535753.1, YP_536517.1, YP_536518.1, YP_536519.1, YP_534979.1, YP_535741.1, YP_535381.1, YP_534922.1, YP_536682.1, YP_536437.1, YP_535466.1, YP_535719.1, YP_536193.1, YP_536344.1, YP_536369.1, YP_535831.1, YP_535338.1, YP_535887.1, YP_536440.1, YP_535967.1, YP_535919.1, YP_535739.1, YP_536249.1, YP_535526.1, YP_536291.1, YP_536240.1, YP_536125.1, YP_535716.1, YP_535012.1, YP_536515.1, YP_535295.1, YP_535296.1, YP_535297.1, YP_536580.1, YP_536581.1, YP_536582.1, YP_536583.1, YP_536771.1, YP_535370.1, YP_535617.1, YP_535775.1, YP_536271.1, YP_535326.1, YP_535336.1, YP_536585.1, YP_535507.1, YP_535965.1, YP_534990.1, YP_534991.1, YP_534992.1, YP_535547.1, YP_535548.1, YP_535549.1, YP_536599.1, YP_536601.1, YP_536120.1, YP_535013.1, YP_535014.1, YP_535015.1, YP_535016.1, YP_535019.1, YP_535890.1, YP_536004.1, YP_536613.1, YP_535068.1, YP_535514.1, YP_535768.1, YP_536112.1, YP_535086.1, YP_535127.1, YP_535922.1, YP_535265.1, YP_535946.1, YP_535508.1, YP_535952.1, YP_535954.1, YP_536330.1, YP_536331.1, YP_536428.1, YP_536508.1, YP_536510.1, YP_536511.1, YP_536229.1, YP_536484.1, YP_536028.1, YP_535429.1, YP_535133.1, YP_536163.1, YP_536420.1, YP_534982.1, YP_536135.1, YP_536049.1, YP_536078.1, YP_536504.1, YP_536505.1, YP_536779.1, YP_536780.1, YP_536213.1, YP_535030.1, YP_535031.1, YP_535032.1, YP_535040.1, YP_535041.1, YP_535249.1, YP_535916.1, YP_535106.1, YP_535797.1, YP_536589.1, YP_536521.1, YP_536620.1, YP_536333.1, YP_536031.1, YP_536155.1, YP_536329.1, YP_536198.1, YP_163802.1, YP_535721.1, YP_536673.1, YP_163789.1, YP_535118.1, YP_536693.1, YP_535063.1, YP_536399.1, YP_536524.1, YP_163804.1, YP_534952.1, YP_536174.1, YP_536570.1, YP_536820.1, YP_536487.1, YP_536332.1, YP_536448.1, YP_535284.1, YP_536219.1, YP_536101.1, YP_536578.1, YP_534966.1, YP_535473.1, YP_535474.1, YP_535953.1, YP_536293.1, YP_536294.1, YP_536427.1, YP_536569.1, YP_534925.1, YP_536402.1, YP_163805.1, YP_535615.1, YP_535067.1, YP_535708.1, YP_534959.1, YP_535536.1, YP_536823.1, YP_534996.1, YP_535817.1, YP_536197.1